Cardiolipin Biosynthesis CL(10:0/25:1(11Z)/10:0/25:1(9Z)) (SMP0005069, PW005867)

Organism: Saccharomyces cerevisiae
Category: Metabolic

Steps
1. Hydrogen Ion + Glycerone phosphate + NADPH => NADP + Glycerol 3-phosphate
2. (2E)-Hexadecenoyl-CoA + Glycerol 3-phosphate => Coenzyme A + 1-palmitoylglycerol 3-phosphate; catalysed by Glycerol-3-phosphate O-acyltransferase (GPT2, SCT1)
3. Palmityl-CoA + 1-palmitoylglycerol 3-phosphate => Coenzyme A + PA(10:0/25:1(11Z)); catalysed by oleoyl-CoA: lysophosphatidate acyltransferase (LOA1, ALE1, TGL4, SLC1, TGL5)
4. Transport: PA(10:0/25:1(11Z)) [Mitochondrial Outer Membrane] => PA(10:0/25:1(11Z)) [Inner Membrane]; transporter: Ups1/Mdm35p heterodimer (UPS1, MDM35)
5. Transport: PA(10:0/25:1(11Z)) [Endoplasmic Reticulum] => PA(10:0/25:1(11Z)) [Mitochondrial Outer Membrane]; transporter: ERMES COMPLEX (MMM1, MDM12, MDM10, MDM34)
6. Cytidine triphosphate + PA(10:0/25:1(11Z)) + Hydrogen Ion => CDP-DG(10:0/25:1(11Z)) + Pyrophosphate; catalysed by Phosphatidate cytidylyltransferase (CDS1, TAM41); EC 2.7.7.41
7. CDP-DG(10:0/25:1(11Z)) + Glycerol 3-phosphate => Cytidine monophosphate + PGP(10:0/25:1(11Z)) + Hydrogen Ion; catalysed by CDP-diacylglycerol--glycerol-3-phosphate 3-phosphatidyltransferase (PGS1); EC 2.7.8.5
8. Water + PGP(10:0/25:1(11Z)) => PG(10:0/25:1(11Z)) + Phosphate; catalysed by Phosphatidylglycerophosphatase GEP4, mitochondrial (GEP4); EC 3.1.3.27
9. PG(10:0/25:1(11Z)) + CDP-DG(10:0/25:1(9Z)) => Cytidine monophosphate + Hydrogen Ion + CL(10:0/25:1(11Z)/10:0/25:1(9Z)); catalysed by Cardiolipin synthase (CMP-forming) (CRD1); EC 2.7.8.41
10. CL(10:0/25:1(11Z)/10:0/25:1(9Z)) => CL(10:0/25:1(11Z)/10:0/25:1(9Z)) (the change is not specified)
11. CL(10:0/25:1(11Z)/10:0/25:1(9Z)) => 1-MLCL(0:0/16:0/16:0/16:0); catalysed by lipase Cldp1 (CENPK1137D_3078)
12. 1-MLCL(0:0/16:0/16:0/16:0) => 2-MLCL(16:0/16:0/16:0/0:0)
13. 2-MLCL(16:0/16:0/16:0/0:0) => 2-MLCL(16:0/16:0/16:0/0:0) (the change is not specified)
14. 2-MLCL(16:0/16:0/16:0/0:0) => CL(10:0/25:1(11Z)/10:0/25:1(9Z)); catalysed by transacylase Taz1p (CENPK1137D_1833)

Proteins
Glycerol-3-phosphate O-acyltransferase 2 (GPT2, P36148); Glycerol-3-phosphate O-acyltransferase 1 (SCT1, P32784); acyl-CoA:lyso-phospholipid acyltransferase (ALE1, Q08548); Probable 1-acyl-sn-glycerol-3-phosphate acyltransferase (SLC1, P33333); Lipase 4 (TGL4, P36165); Lysophosphatidic acid:oleoyl-CoA acyltransferase 1 (LOA1, Q06508); Lipase 5 (TGL5, Q12043); CDP-diacylglycerol--glycerol-3-phosphate 3-phosphatidyltransferase (PGS1, P25578); Phosphatidate cytidylyltransferase, mitochondrial (TAM41, P53230); Phosphatidylglycerophosphatase GEP4, mitochondrial (GEP4, P38812); Protein UPS1, mitochondrial (UPS1, Q05776); Mitochondrial distribution and morphology protein 34 (MDM34, P53083); Phosphatidate cytidylyltransferase (CDS1, P38221); Mitochondrial distribution and morphology protein 35 (MDM35, O60200); Maintenance of mitochondrial morphology protein 1 (MMM1, P41800); Mitochondrial distribution and morphology protein 10 (MDM10, P18409); Mitochondrial distribution and morphology protein 12 (MDM12, Q92328); Cardiolipin synthase (CMP-forming) (CRD1, Q07560); lipase Cldp1 (CENPK1137D_3078, N1P9W4); transacylase Taz1p (CENPK1137D_1833, N1NWI7)

Metabolites
(2E)-Hexadecenoyl-CoA; 1-MLCL(0:0/16:0/16:0/16:0); 1-palmitoylglycerol 3-phosphate; 2-MLCL(16:0/16:0/16:0/0:0); CDP-DG(10:0/25:1(11Z)); CDP-DG(10:0/25:1(9Z)); CL(10:0/25:1(11Z)/10:0/25:1(9Z)); Coenzyme A; Cytidine monophosphate; Cytidine triphosphate; Glycerol 3-phosphate; Glycerone phosphate; Hydrogen Ion; NADP; NADPH; PA(10:0/25:1(11Z)); PG(10:0/25:1(11Z)); PGP(10:0/25:1(11Z)); Palmityl-CoA; Phosphate; Pyrophosphate; Water

Summary
The biosynthesis of cardiolipin (CL) begins in the endoplasmic reticulum. Glycerone phosphate interacts with an NADPH resulting in the release of NADP and glycerol 3-phosphate. Glycerol 3-phosphate reacts with glycerol-3-phosphate O-acyltransferase resulting in the release of 1-acyl-sn-glycerol 3-phosphate (lysophosphatidic acid or LysoPA). The resulting compound reacts with an acyl-CoA via lysophosphatidate acyltransferase, resulting in the release of a phosphatidic acid (PA or 1,2-diacyl-sn-glycerol 3-phosphate). Phosphatidic acid is transported to the mitochondrial outer membrane. Once in, it gets transported into the mitochondrial inner membrane. The phosphatidic acid reacts with cytidine triphosphate through a phosphatidate cytidyltransferase resulting in the release of a CDP-diacylglycerol (CDP-DG). The resulting compound reacts with a glycerol 3-phosphate through a CDP-diacylglycerol-glycerol-3-phosphate 3-phosphatidyltransferase resulting in the release of cytidine monophosphate and phosphatidylglycerophosphate (PGP). PGP reacts with phosphatidylglycerophosphatase GEP4 resulting in the release of phosphatidylglycerol (PG). PG reacts with a CDP-DG through a cardiolipin synthase resulting in the release of CL and cytidine monophosphate. Cardiolipin remodelling begins with the removal of an acyl chain to form 1-monolysocardiolipin (1-MLCL) via the lipase Cld1p. This is followed by the enzyme Taz1p transferring an acyl chain from a phospholipid (e.g. phosphatidylcholine) to reform cardiolipin.